A KEGG organism pathway
Organism: Caulobacter inopinatus (Prokaryotes > Bacteria > Alphaproteobacteria > Caulobacter)
Genes are placed on KEGG's reference pathway by orthology. The organism may not use every step.
Only part of this genome's gene assignments is listed here. (part 2 of 2)

Further reactions
- Lipid A disaccharide <=> 2,3,2'3'-Tetrakis(3-hydroxytetradecanoyl)-D-glucosaminyl-1,6-beta-D-glucosamine 1,4'-bisphosphate. ATP + Lipid A disaccharide <=> ADP + 2,3,2'3'-Tetrakis(3-hydroxytetradecanoyl)-D-glucosaminyl-1,6-beta-D-glucosamine 1,4'-bisphosphate (R04657, EC 2.7.1.130). Catalysed by tetraacyldisaccharide 4'-kinase: lpxK (ABOZ73_05130).
- 5-Aminolevulinate <=> Porphobilinogen. 2 5-Aminolevulinate <=> Porphobilinogen + 2 H2O (R00036, EC 4.2.1.24). Catalysed by porphobilinogen synthase: hemB (ABOZ73_18280).
- Malonyl-[acp] methyl ester <=> 3-Ketoglutaryl-[acp] methyl ester. Malonyl-[acp] methyl ester + Malonyl-[acyl-carrier protein] <=> 3-Ketoglutaryl-[acp] methyl ester + CO2 + Acyl-carrier protein (R10115, EC 2.3.1.179, 2.3.1.41). Catalysed by 3-oxoacyl-[acyl-carrier-protein] synthase I: fabB; 3-oxoacyl-[acyl-carrier-protein] synthase II: fabF.
- Glutaryl-[acp] methyl ester <=> 3-Ketopimeloyl-[acp] methyl ester. Glutaryl-[acp] methyl ester + Malonyl-[acyl-carrier protein] <=> 3-Ketopimeloyl-[acp] methyl ester + CO2 + Acyl-carrier protein (R10119, EC 2.3.1.179, 2.3.1.41). Catalysed by 3-oxoacyl-[acyl-carrier-protein] synthase I: fabB; 3-oxoacyl-[acyl-carrier-protein] synthase II: fabF.
- GTP <=> 2,5-Diamino-6-(5-phospho-D-ribosylamino)pyrimidin-4(3H)-one. GTP + 4 H2O <=> Formate + 2,5-Diamino-6-(5-phospho-D-ribosylamino)pyrimidin-4(3H)-one + 2 Orthophosphate (R00425, EC 3.5.4.25). Catalysed by 3,4-dihydroxy 2-butanone 4-phosphate synthase / GTP cyclohydrolase II: ribB (ABOZ73_18350).
- D-Ribulose 5-phosphate <=> L-3,4-Dihydroxybutan-2-one 4-phosphate. D-Ribulose 5-phosphate <=> L-3,4-Dihydroxybutan-2-one 4-phosphate + Formate (R07281, EC 4.1.99.12). Catalysed by 3,4-dihydroxy 2-butanone 4-phosphate synthase / GTP cyclohydrolase II: ribB.
- (2S,4S)-4-Hydroxy-2,3,4,5-tetrahydrodipicolinate <=> 2,3,4,5-Tetrahydrodipicolinate. 2,3,4,5-Tetrahydrodipicolinate + NAD+ + H2O <=> (2S,4S)-4-Hydroxy-2,3,4,5-tetrahydrodipicolinate + NADH + H+ (R04198, EC 1.17.1.8). Catalysed by 4-hydroxy-tetrahydrodipicolinate reductase: dapB (ABOZ73_10695).
- (2S,4S)-4-Hydroxy-2,3,4,5-tetrahydrodipicolinate <=> 2,3,4,5-Tetrahydrodipicolinate. 2,3,4,5-Tetrahydrodipicolinate + NADP+ + H2O <=> (2S,4S)-4-Hydroxy-2,3,4,5-tetrahydrodipicolinate + NADPH + H+ (R04199, EC 1.17.1.8). Catalysed by 4-hydroxy-tetrahydrodipicolinate reductase: dapB.
- 2,3,4,5-Tetrahydrodipicolinate <=> N-Succinyl-2-L-amino-6-oxoheptanedioate. Succinyl-CoA + 2,3,4,5-Tetrahydrodipicolinate + H2O <=> CoA + N-Succinyl-2-L-amino-6-oxoheptanedioate (R04365, EC 2.3.1.117). Catalysed by 2,3,4,5-tetrahydropyridine-2,6-dicarboxylate N-succinyltransferase: dapD (ABOZ73_06080).
- L-Homoserine <=> O-Succinyl-L-homoserine. Succinyl-CoA + L-Homoserine <=> CoA + O-Succinyl-L-homoserine (R01777, EC 2.3.1.46). Catalysed by homoserine O-acetyltransferase/O-succinyltransferase: ABOZ73_13590.
- L-Cystathionine <=> L-Homocysteine. L-Cystathionine + H2O <=> L-Homocysteine + Ammonia + Pyruvate (R01286, EC 4.4.1.13). Catalysed by cysteine-S-conjugate beta-lyase: metC (ABOZ73_18655).
- 3,4-Dihydroxy-L-phenylalanine <=> 4,5-seco-Dopa. 3,4-Dihydroxy-L-phenylalanine + Oxygen <=> 4,5-seco-Dopa (R08836, EC 1.13.11.-). Catalysed by 4,5-DOPA dioxygenase extradiol: ygiD (ABOZ73_14230).
- 3-Methylglutaconyl-CoA <=> (S)-3-Hydroxy-3-methylglutaryl-CoA. (S)-3-Hydroxy-3-methylglutaryl-CoA <=> 3-Methylglutaconyl-CoA + H2O (R02085, EC 4.2.1.18). Catalysed by methylglutaconyl-CoA hydratase: ABOZ73_00905.
- 2-C-Methyl-D-erythritol 2,4-cyclodiphosphate <=> 1-Hydroxy-2-methyl-2-butenyl 4-diphosphate. 2-C-Methyl-D-erythritol 2,4-cyclodiphosphate + 2 Reduced ferredoxin <=> 1-Hydroxy-2-methyl-2-butenyl 4-diphosphate + H2O + 2 Oxidized ferredoxin (R08689, EC 1.17.7.1). Catalysed by (E)-4-hydroxy-3-methylbut-2-enyl-diphosphate synthase: ispG (ABOZ73_13295).
- 2-C-Methyl-D-erythritol 2,4-cyclodiphosphate <=> 1-Hydroxy-2-methyl-2-butenyl 4-diphosphate. 1-Hydroxy-2-methyl-2-butenyl 4-diphosphate + H2O + Oxidized flavodoxin <=> 2-C-Methyl-D-erythritol 2,4-cyclodiphosphate + Reduced flavodoxin (R10859, EC 1.17.7.3). Catalysed by (E)-4-hydroxy-3-methylbut-2-enyl-diphosphate synthase: ispG.
- Glycine <=> 5-Aminolevulinate. Succinyl-CoA + Glycine <=> 5-Aminolevulinate + CoA + CO2 (R00830, EC 2.3.1.37). Catalysed by 5-aminolevulinate synthase: hemA (ABOZ73_18320).
- N-Acetyl-L-glutamate <=> N-Acetyl-L-glutamate 5-phosphate. ATP + N-Acetyl-L-glutamate <=> ADP + N-Acetyl-L-glutamate 5-phosphate (R02649, EC 2.7.2.8). Catalysed by acetylglutamate kinase: argB (ABOZ73_06090).
- N-Acetyl-L-glutamate 5-phosphate <=> N-Acetyl-L-glutamate 5-semialdehyde. N-Acetyl-L-glutamate 5-semialdehyde + Orthophosphate + NADP+ <=> N-Acetyl-L-glutamate 5-phosphate + NADPH + H+ (R03443, EC 1.2.1.38). Catalysed by N-acetyl-gamma-glutamyl-phosphate reductase: argC (ABOZ73_18565).
- 6-Carboxy-5,6,7,8-tetrahydropterin <=> 7-Carboxy-7-carbaguanine. 6-Carboxy-5,6,7,8-tetrahydropterin <=> 7-Carboxy-7-carbaguanine + Ammonia (R10002, EC 4.3.99.3). Catalysed by 7-carboxy-7-deazaguanine synthase: queE (ABOZ73_04140).
- 7-Carboxy-7-carbaguanine <=> 7-Cyano-7-carbaguanine. 2 ATP + Ammonia + 7-Carboxy-7-carbaguanine <=> 2 AMP + 2 Diphosphate + 7-Cyano-7-carbaguanine (R09978, EC 6.3.4.20). Catalysed by 7-cyano-7-deazaguanine synthase: queC (ABOZ73_04145).
- 7-Cyano-7-carbaguanine <=> 7-Aminomethyl-7-carbaguanine. 7-Aminomethyl-7-carbaguanine + 2 NADP+ <=> 7-Cyano-7-carbaguanine + 2 NADPH + 2 H+ (R07605, EC 1.7.1.13). Catalysed by 7-cyano-7-deazaguanine reductase: queF (ABOZ73_15220).
- 2-Dehydro-3-deoxy-D-arabino-heptonate 7-phosphate <=> 3-Dehydroquinate. 2-Dehydro-3-deoxy-D-arabino-heptonate 7-phosphate <=> 3-Dehydroquinate + Orthophosphate (R03083, EC 4.2.3.4). Catalysed by 3-dehydroquinate synthase: aroB (ABOZ73_13500).
- Shikimate 3-phosphate <=> 5-O-(1-Carboxyvinyl)-3-phosphoshikimate. Phosphoenolpyruvate + Shikimate 3-phosphate <=> Orthophosphate + 5-O-(1-Carboxyvinyl)-3-phosphoshikimate (R03460, EC 2.5.1.19). Catalysed by 3-phosphoshikimate 1-carboxyvinyltransferase: aroA (ABOZ73_09285).
- Acetate <=> Acetyl-CoA. ATP + Acetate + CoA <=> AMP + Diphosphate + Acetyl-CoA (R00235, EC 6.2.1.1). Catalysed by acetyl-CoA synthetase: acs (ABOZ73_10715).
- D-Glucose 1-phosphate <=> UDP-glucose. UTP + D-Glucose 1-phosphate <=> Diphosphate + UDP-glucose (R00289, EC 2.7.7.9). Catalysed by UTP--glucose-1-phosphate uridylyltransferase: galU (ABOZ73_11550).
- 5,10-Methylenetetrahydrofolate <=> 5-Methyltetrahydrofolate. 5-Methyltetrahydrofolate + NAD+ <=> 5,10-Methylenetetrahydrofolate + NADH + H+ (R07168, EC 1.5.1.54). Catalysed by methylenetetrahydrofolate reductase (NADH): metF (ABOZ73_14495).
- O-Phospho-4-hydroxy-L-threonine <=> 2-Amino-3-oxo-4-phosphonooxybutyrate. O-Phospho-4-hydroxy-L-threonine + NAD+ <=> 2-Amino-3-oxo-4-phosphonooxybutyrate + NADH + H+ (R05681, EC 1.1.1.262). Catalysed by 4-hydroxythreonine-4-phosphate dehydrogenase: pdxA (ABOZ73_01325).
- 2-Amino-3-oxo-4-phosphonooxybutyrate <=> 3-Amino-2-oxopropyl phosphate. 2-Amino-3-oxo-4-phosphonooxybutyrate <=> 3-Amino-2-oxopropyl phosphate + CO2 (R07406, EC 1.1.1.262). Catalysed by 4-hydroxythreonine-4-phosphate dehydrogenase: pdxA.
- Orotate + 5-Phospho-alpha-D-ribose 1-diphosphate <=> Orotidine 5'-phosphate. Orotidine 5'-phosphate + Diphosphate <=> Orotate + 5-Phospho-alpha-D-ribose 1-diphosphate (R01870, EC 2.4.2.10). Catalysed by orotate phosphoribosyltransferase: pyrE (ABOZ73_18095).
- Urocanate <=> 4-Imidazolone-5-propanoate. 4-Imidazolone-5-propanoate <=> Urocanate + H2O (R02914, EC 4.2.1.49). Catalysed by urocanate hydratase: hutU (ABOZ73_04435).
- L-Serine <=> O-Acetyl-L-serine. L-Serine + Acetyl-CoA <=> O-Acetyl-L-serine + CoA (R00586, EC 2.3.1.30). Catalysed by serine O-acetyltransferase: cysE (ABOZ73_15235).
- dTMP <=> dTDP. ATP + dTMP <=> ADP + dTDP (R02094, EC 2.7.4.9). Catalysed by dTMP kinase: tmk (ABOZ73_00565).
- dTDP <=> dTTP. ATP + dTDP <=> ADP + dTTP (R02093, EC 2.7.4.6). Catalysed by nucleoside-diphosphate kinase: ndk.
- (2R)-3-Sulfolactate <=> 3-Sulfopyruvate. (2R)-3-Sulfolactate + NAD+ <=> 3-Sulfopyruvate + NADH + H+ (R07136, EC 1.1.1.37). Catalysed by malate dehydrogenase: mdh.
- L-Tyrosine <=> 3-(4-Hydroxyphenyl)pyruvate. L-Tyrosine + 2-Oxoglutarate <=> 3-(4-Hydroxyphenyl)pyruvate + L-Glutamate (R00734, EC 2.6.1.9). Catalysed by histidinol-phosphate aminotransferase: hisC.
- Iminoaspartate <=> Quinolinate. Quinolinate + 2 H2O + Orthophosphate <=> Iminoaspartate + Glycerone phosphate (R04292, EC 2.5.1.72). Catalysed by quinolinate synthase: nadA (ABOZ73_14260).
- ADP <=> ATP. ATP + NDP <=> ADP + Nucleoside triphosphate (R00331, EC 2.7.4.6). Catalysed by nucleoside-diphosphate kinase: ndk.
- Sulfate <=> Adenylyl sulfate. ATP + Sulfate <=> Diphosphate + Adenylyl sulfate (R00529, EC 2.7.7.4). Catalysed by bifunctional enzyme CysN/CysC: cysN (ABOZ73_00985); sulfate adenylyltransferase subunit 2: cysD (ABOZ73_00980).
- Adenylyl sulfate <=> 3'-Phosphoadenylyl sulfate. ATP + Adenylyl sulfate <=> ADP + 3'-Phosphoadenylyl sulfate (R00509, EC 2.7.1.25). Catalysed by bifunctional enzyme CysN/CysC: cysN.
- D-erythro-3-Methylmalate <=> 2-Oxobutanoate. 2-Oxobutanoate + CO2 + NADH + H+ <=> D-erythro-3-Methylmalate + NAD+ (R00994, EC 1.1.1.85). Catalysed by 3-isopropylmalate dehydrogenase: leuB (ABOZ73_06005).
- Phenylpyruvate <=> L-Phenylalanine. L-Phenylalanine + 2-Oxoglutarate <=> Phenylpyruvate + L-Glutamate (R00694, EC 2.6.1.9). Catalysed by histidinol-phosphate aminotransferase: hisC.
- (2R,3S)-3-Isopropylmalate <=> (2S)-2-Isopropyl-3-oxosuccinate. (2R,3S)-3-Isopropylmalate + NAD+ <=> (2S)-2-Isopropyl-3-oxosuccinate + NADH + H+ (R04426, EC 1.1.1.85). Catalysed by 3-isopropylmalate dehydrogenase: leuB.
- Ubiquinone + NADH + H+ => Ubiquinol + NAD+. Ubiquinone + NADH + H+ + 4 H+ <=> Ubiquinol + NAD+ + 4 H+ (R11945, EC 7.1.1.2). Catalysed by NADH-quinone oxidoreductase subunit D: ABOZ73_18820; NADH-quinone oxidoreductase subunit E: nuoE (ABOZ73_18825); NADH-quinone oxidoreductase subunit F: nuoF (ABOZ73_18840); NADH-quinone oxidoreductase subunit H: nuoH (ABOZ73_18850); NADH-quinone oxidoreductase subunit I: nuoI (ABOZ73_18860); NADH-quinone oxidoreductase subunit K: nuoK (ABOZ73_18870); NADH-quinone oxidoreductase subunit L: nuoL (ABOZ73_18875).
- 2-Oxoadipate <=> Glutaryl-CoA. 2-Oxoadipate + CoA + NAD+ <=> Glutaryl-CoA + CO2 + NADH + H+ (R01933, EC 1.2.1.-). Catalysed by dihydrolipoyl dehydrogenase: lpdA; 2-oxoglutarate dehydrogenase E2 component (dihydrolipoamide succinyltransferase): odhB.
- Malonyl-[acyl-carrier protein] + Hexadecanoyl-[acp] <=> 3-Oxostearoyl-[acp]. Hexadecanoyl-[acp] + Malonyl-[acyl-carrier protein] <=> 3-Oxostearoyl-[acp] + Acyl-carrier protein + CO2 (R07762, EC 2.3.1.179, 2.3.1.41). Catalysed by 3-oxoacyl-[acyl-carrier-protein] synthase I: fabB; 3-oxoacyl-[acyl-carrier-protein] synthase II: fabF.
- CoA <=> Acyl-carrier protein. CoA + Apo-[acyl-carrier protein] <=> Adenosine 3',5'-bisphosphate + Acyl-carrier protein (R01625, EC 2.7.8.7). Catalysed by holo-[acyl-carrier protein] synthase: acpS (ABOZ73_18105).
- Pantetheine 4'-phosphate <=> Dephospho-CoA. Dephospho-CoA + H2O <=> Pantetheine 4'-phosphate + AMP (R03036, EC 3.6.1.9). Catalysed by nucleoside triphosphate diphosphatase: mazG (ABOZ73_00060).
- Poly-beta-hydroxybutyrate <=> (R)-3-((R)-3-Hydroxybutanoyloxy)butanoate. Poly-beta-hydroxybutyrate + H2O <=> Poly[(R)-3-hydroxybutanoate]x + (R)-3-((R)-3-Hydroxybutanoyloxy)butanoate (R05118, EC 3.1.1.75). Catalysed by poly(3-hydroxybutyrate) depolymerase: phaZ (ABOZ73_09515).
- L-Glutamate <=> L-Glutamine. L-Glutamine + H2O <=> L-Glutamate + Ammonia (R00256, EC 6.3.5.5). Catalysed by carbamoyl-phosphate synthase large subunit: carB; carbamoyl-phosphate synthase small subunit: carA.
- 2-Oxoglutarate <=> L-Glutamate. 2 L-Glutamate + NADP+ <=> L-Glutamine + 2-Oxoglutarate + NADPH + H+ (R00114, EC 1.4.1.13). Catalysed by glutamate synthase (NADPH) large chain: gltB.
- L-Glutamate <=> (S)-1-Pyrroline-5-carboxylate. (S)-1-Pyrroline-5-carboxylate + NAD+ + 2 H2O <=> L-Glutamate + NADH + H+ (R00707, EC 1.2.1.88). Catalysed by RHH-type transcriptional regulator, proline utilization regulon repressor / proline dehydrogenase / delta 1-pyrroline-5-carboxylate dehydrogenase: putA.
- L-erythro-4-Hydroxyglutamate <=> L-1-Pyrroline-3-hydroxy-5-carboxylate. L-1-Pyrroline-3-hydroxy-5-carboxylate + NAD+ + 2 H2O <=> L-erythro-4-Hydroxyglutamate + NADH + H+ (R04444, EC 1.2.1.88). Catalysed by RHH-type transcriptional regulator, proline utilization regulon repressor / proline dehydrogenase / delta 1-pyrroline-5-carboxylate dehydrogenase: putA.
- L-erythro-4-Hydroxyglutamate <=> L-1-Pyrroline-3-hydroxy-5-carboxylate. L-1-Pyrroline-3-hydroxy-5-carboxylate + NADP+ + 2 H2O <=> L-erythro-4-Hydroxyglutamate + NADPH + H+ (R04445, EC 1.2.1.88). Catalysed by RHH-type transcriptional regulator, proline utilization regulon repressor / proline dehydrogenase / delta 1-pyrroline-5-carboxylate dehydrogenase: putA.
- L-erythro-4-Hydroxyglutamate <=> L-4-Hydroxyglutamate semialdehyde. L-erythro-4-Hydroxyglutamate + NADH + H+ <=> L-4-Hydroxyglutamate semialdehyde + NAD+ + H2O (R05051, EC 1.2.1.88). Catalysed by RHH-type transcriptional regulator, proline utilization regulon repressor / proline dehydrogenase / delta 1-pyrroline-5-carboxylate dehydrogenase: putA.
- Acetate <=> Acetyl adenylate. ATP + Acetate <=> Diphosphate + Acetyl adenylate (R00316, EC 6.2.1.1). Catalysed by acetyl-CoA synthetase: acs.
- Acetyl adenylate <=> Acetyl-CoA. Acetyl adenylate + CoA <=> AMP + Acetyl-CoA (R00236, EC 6.2.1.1). Catalysed by acetyl-CoA synthetase: acs.
- Pyruvate <=> Acetyl-CoA. Pyruvate + CoA + NAD+ <=> Acetyl-CoA + CO2 + NADH + H+ (R00209, EC 1.2.1.104). Catalysed by pyruvate dehydrogenase E1 component subunit alpha: pdhA (ABOZ73_19125); dihydrolipoyl dehydrogenase: lpdA.
- Pyruvate <=> L-Cysteine. L-Cysteine + H2O <=> Hydrogen sulfide + Pyruvate + Ammonia (R00782, EC 4.4.1.13). Catalysed by cysteine-S-conjugate beta-lyase: metC.
- L-Cystine <=> Thiocysteine. L-Cystine + H2O <=> Pyruvate + Ammonia + Thiocysteine (R02408, EC 4.4.1.13). Catalysed by cysteine-S-conjugate beta-lyase: metC.
- Phosphoenolpyruvate <=> Pyruvate. Nucleoside triphosphate + Pyruvate <=> NDP + Phosphoenolpyruvate (R02320, EC 2.7.1.40). Catalysed by pyruvate kinase: pyk.
- 2-Oxoglutarate <=> Succinyl-CoA. 2-Oxoglutarate + CoA + NAD+ <=> Succinyl-CoA + CO2 + NADH + H+ (R08549, EC 1.2.1.105). Catalysed by dihydrolipoyl dehydrogenase: lpdA; 2-oxoglutarate dehydrogenase E2 component (dihydrolipoamide succinyltransferase): odhB.
- (S)-3-Hydroxyisobutyrate <=> (S)-Methylmalonate semialdehyde. (S)-3-Hydroxyisobutyrate + NAD+ <=> (S)-Methylmalonate semialdehyde + NADH + H+ (R05066, EC 1.1.1.31). Catalysed by 3-hydroxyisobutyrate dehydrogenase: mmsB (ABOZ73_18315).
- Itaconate <=> Itaconyl-CoA. ATP + Itaconate + CoA <=> ADP + Orthophosphate + Itaconyl-CoA (R02404, EC 6.2.1.5). Catalysed by succinyl-CoA synthetase alpha subunit: sucD; succinyl-CoA synthetase beta subunit: sucC.
- GTP <=> GMP. GTP + H2O <=> GMP + Diphosphate (R00426, EC 3.6.1.9). Catalysed by nucleoside triphosphate diphosphatase: mazG.
- GDP <=> GTP. GTP + Pyruvate <=> GDP + Phosphoenolpyruvate (R00430, EC 2.7.1.40). Catalysed by pyruvate kinase: pyk.
- dGTP <=> dGMP. dGTP + H2O <=> dGMP + Diphosphate (R01855, EC 3.6.1.-). Catalysed by XTP/dITP diphosphohydrolase: rdgB (ABOZ73_09630).
- Tetrahydrofolate <=> 10-Formyltetrahydrofolate. 10-Formyltetrahydrofolate + H2O <=> Formate + Tetrahydrofolate (R00944, EC 3.5.1.10). Catalysed by formyltetrahydrofolate deformylase: purU (ABOZ73_09005).
- ATP <=> AMP. ATP + H2O <=> AMP + Diphosphate (R00087, EC 3.6.1.9). Catalysed by nucleoside triphosphate diphosphatase: mazG.
- dATP <=> dADP. dATP + Pyruvate <=> dADP + Phosphoenolpyruvate (R01138, EC 2.7.1.40). Catalysed by pyruvate kinase: pyk.
- CTP <=> CMP. CTP + H2O <=> CMP + Diphosphate (R00515, EC 3.6.1.9). Catalysed by nucleoside triphosphate diphosphatase: mazG.
- dUDP <=> dUMP. ATP + dUMP <=> ADP + dUDP (R02098, EC 2.7.4.9). Catalysed by dTMP kinase: tmk.
- L-Serine <=> 5,10-Methylenetetrahydromethanopterin. L-Serine + 5,6,7,8-Tetrahydromethanopterin <=> 5,10-Methylenetetrahydromethanopterin + Glycine + H2O (R09099, EC 2.1.2.1). Catalysed by glycine hydroxymethyltransferase: glyA.
- UMP <=> UTP. UTP + H2O <=> UMP + Diphosphate (R00662, EC 3.6.1.9). Catalysed by nucleoside triphosphate diphosphatase: mazG.
- Menaquinone <=> Menaquinol. Menaquinone + H+ + NADH <=> Menaquinol + NAD+ (R02964, EC 1.6.5.2). Catalysed by NAD(P)H dehydrogenase (quinone): wrbA (ABOZ73_14755).
- 4-Hydroxybenzoate <=> 3,4-Dihydroxybenzoate. 4-Hydroxybenzoate + Oxygen + NADPH + H+ <=> 3,4-Dihydroxybenzoate + NADP+ + H2O (R01298, EC 1.14.13.2). Catalysed by p-hydroxybenzoate 3-monooxygenase: pobA (ABOZ73_06775).
- UDP-glucose <=> D-Glucose 1-phosphate. UDP-glucose + H2O <=> UMP + D-Glucose 1-phosphate (R00287, EC 3.6.1.9). Catalysed by nucleoside triphosphate diphosphatase: mazG.
- Nicotinate D-ribonucleotide <=> Deamino-NAD+. Deamino-NAD+ + H2O <=> AMP + Nicotinate D-ribonucleotide (R03004, EC 3.6.1.9). Catalysed by nucleoside triphosphate diphosphatase: mazG.
- dGDP <=> dGTP. dGTP + Pyruvate <=> dGDP + Phosphoenolpyruvate (R01858, EC 2.7.1.40). Catalysed by pyruvate kinase: pyk.
- D-Gluconic acid <=> 6-Phospho-D-gluconate. ATP + D-Gluconic acid <=> ADP + 6-Phospho-D-gluconate (R01737, EC 2.7.1.12). Catalysed by gluconokinase: ABOZ73_15390.
- 2-Dehydro-3-deoxy-D-gluconate <=> (4S)-4,6-Dihydroxy-2,5-dioxohexanoate. 2-Dehydro-3-deoxy-D-gluconate + NAD+ <=> (4S)-4,6-Dihydroxy-2,5-dioxohexanoate + NADH + H+ (R01542, EC 1.1.1.127). Catalysed by 2-dehydro-3-deoxy-D-gluconate 5-dehydrogenase: kduD (ABOZ73_16715).
- dTTP <=> dTMP. dTTP + H2O <=> dTMP + Diphosphate (R11323, EC 3.6.1.9). Catalysed by nucleoside triphosphate diphosphatase: mazG.
- S-Formylglutathione <=> Formate. S-Formylglutathione + H2O <=> Formate + Glutathione (R00527, EC 3.1.2.12). Catalysed by S-formylglutathione hydrolase: fghA (ABOZ73_15050).
- Propanoate <=> Propanoyl-CoA. ATP + Propanoate + CoA <=> AMP + Diphosphate + Propanoyl-CoA (R00925, EC 6.2.1.1). Catalysed by acetyl-CoA synthetase: acs.
- N-Carbamoylputrescine <=> Putrescine. N-Carbamoylputrescine + H2O <=> Putrescine + CO2 + Ammonia (R01152, EC 3.5.1.53). Catalysed by N-carbamoylputrescine amidase: aguB (ABOZ73_11045).
- L-Glutamate 5-semialdehyde <=> L-Glutamate. L-Glutamate 5-semialdehyde + NAD+ + H2O <=> L-Glutamate + NADH + H+ (R00245, EC 1.2.1.88). Catalysed by RHH-type transcriptional regulator, proline utilization regulon repressor / proline dehydrogenase / delta 1-pyrroline-5-carboxylate dehydrogenase: putA.
- Glutathione disulfide <=> Glutathione. 2 Glutathione + NADP+ <=> Glutathione disulfide + NADPH + H+ (R00115, EC 1.8.1.7). Catalysed by glutathione reductase (NADPH): gor (ABOZ73_02215).
- Peptide <=> L-Proline. Peptide + H2O <=> L-Proline + Peptide (R00135, EC 3.4.11.5). Catalysed by proline iminopeptidase: pip (ABOZ73_01010).
- ITP <=> IMP. ITP + H2O <=> IMP + Diphosphate (R00720, EC 3.6.1.66). Catalysed by XTP/dITP diphosphohydrolase: rdgB; nucleoside triphosphate diphosphatase: mazG.
- ITP <=> IDP. ATP + IDP <=> ADP + ITP (R00722, EC 2.7.4.6). Catalysed by nucleoside-diphosphate kinase: ndk.
- O-Acetyl-L-homoserine <=> L-Homoserine. Acetyl-CoA + L-Homoserine <=> CoA + O-Acetyl-L-homoserine (R01776, EC 2.3.1.31). Catalysed by homoserine O-acetyltransferase/O-succinyltransferase: ABOZ73_13590.
- Nicotinamide D-ribonucleotide <=> NAD+. NAD+ + H2O <=> AMP + Nicotinamide D-ribonucleotide (R00103, EC 3.6.1.9). Catalysed by nucleoside triphosphate diphosphatase: mazG.
- (3R)-3-Hydroxyacyl-[acyl-carrier protein] <=> trans-2,3-Dehydroacyl-[acyl-carrier protein]. (3R)-3-Hydroxyacyl-[acyl-carrier protein] <=> trans-2,3-Dehydroacyl-[acyl-carrier protein] + H2O (R10208, EC 4.2.1.59). Catalysed by 3-hydroxyacyl-[acyl-carrier protein] dehydratase / trans-2-decenoyl-[acyl-carrier protein] isomerase: fabA.
- UDP-N-acetylmuramoyl-L-alanine <=> UDP-N-acetylmuramoyl-L-alanyl-D-glutamate. ATP + UDP-N-acetylmuramoyl-L-alanine + D-Glutamate <=> ADP + Orthophosphate + UDP-N-acetylmuramoyl-L-alanyl-D-glutamate (R02783, EC 6.3.2.9). Catalysed by UDP-N-acetylmuramoylalanine--D-glutamate ligase: murD (ABOZ73_17310).
- XTP <=> Xanthosine 5'-phosphate. XTP + H2O <=> Xanthosine 5'-phosphate + Diphosphate (R02720, EC 3.6.1.66). Catalysed by XTP/dITP diphosphohydrolase: rdgB.
- UDP-N-acetylmuramoyl-L-alanine <=> UDP-N-acetylmuramate. ATP + UDP-N-acetylmuramate + L-Alanine <=> ADP + Orthophosphate + UDP-N-acetylmuramoyl-L-alanine (R03193, EC 6.3.2.8). Catalysed by UDP-N-acetylmuramate--alanine ligase: murC (ABOZ73_17330).
- Carbamate <=> Carbamoyl phosphate. ATP + Carbamate <=> ADP + Carbamoyl phosphate (R01395, EC 6.3.5.5). Catalysed by carbamoyl-phosphate synthase large subunit: carB; carbamoyl-phosphate synthase small subunit: carA.
- Phylloquinone <=> Phylloquinol. Phylloquinone + NADH + H+ <=> Phylloquinol + NAD+ (R03816, EC 1.6.5.2). Catalysed by NAD(P)H dehydrogenase (quinone): wrbA.
- Glutaminyl-tRNA <=> L-Glutamyl-tRNA(Gln). Glutaminyl-tRNA + L-Glutamate + Orthophosphate + ADP <=> L-Glutamyl-tRNA(Gln) + L-Glutamine + ATP + H2O (R03905, EC 6.3.5.7). Catalysed by aspartyl-tRNA(Asn)/glutamyl-tRNA(Gln) amidotransferase subunit B: gatB (ABOZ73_17655); aspartyl-tRNA(Asn)/glutamyl-tRNA(Gln) amidotransferase subunit C: gatC (ABOZ73_17645).
- L-Selenocystathionine <=> Selenohomocysteine. L-Selenocystathionine + H2O <=> Selenohomocysteine + Ammonia + Pyruvate (R04941, EC 4.4.1.13). Catalysed by cysteine-S-conjugate beta-lyase: metC.
- Acyl-[acyl-carrier protein] + Malonyl-[acyl-carrier protein] <=> 3-Oxoacyl-[acyl-carrier protein] + CO2 + Acyl-carrier protein (R02768, EC 2.3.1.179, 2.3.1.41). Catalysed by 3-oxoacyl-[acyl-carrier-protein] synthase I: fabB; 3-oxoacyl-[acyl-carrier-protein] synthase II: fabF.

Other genes on the map
- ccoO (ABOZ73_17730): cytochrome c oxidase cbb3-type subunit II [K00405]
- petA (ABOZ73_05185): ubiquinol-cytochrome c reductase iron-sulfur subunit [K00411; EC 7.1.1.8]
- atpA (ABOZ73_10850): F-type H+/Na+-transporting ATPase subunit alpha [K02111; EC 7.1.2.2, 7.2.2.1]
- atpD (ABOZ73_10865): F-type H+/Na+-transporting ATPase subunit beta [K02112; EC 7.1.2.2, 7.2.2.1]
- ctaD (ABOZ73_12280): cytochrome c oxidase subunit I [K02274; EC 7.1.1.9]

This pathway is Metabolic pathways - Caulobacter inopinatus.
KEGG pathway ciw01100

Modules complete in this genome
- Cytochrome c oxidase, cbb3-type (M00156)
- NADH:quinone oxidoreductase, prokaryotes (M00144)
- Succinate dehydrogenase, prokaryotes (M00149)
- Citrate cycle, first carbon oxidation, oxaloacetate => 2-oxoglutarate (M00010)
- Cytochrome bc1 complex respiratory unit (M00151)
- Cytochrome c oxidase, prokaryotes (M00155)
- F-type ATPase, prokaryotes and chloroplasts (M00157)
- beta-Oxidation (M00087)
- Lipoic acid biosynthesis, plants and bacteria, octanoyl-ACP => dihydrolipoyl-E2/H (M00881)
- Proline degradation, proline => glutamate (M00970)
- UDP-GlcNAc biosynthesis, prokaryotes, Fru-6P => UDP-GlcNAc (M00909)
- UDP-MurNAc biosynthesis, Fru-6P => UDP-MurNAc (M00995)
- PreQ1 biosynthesis, GTP => 7-Aminomethyl-7-deazaguanine (M00988)
